One subsystem of Path2Models BMID000000142361, a genome-scale metabolic model of Helicobacter pylori 2017: 3 reactions and 3 genes.
The model assigns no subsystems; reactions are grouped by the KEGG pathway of their KEGG reaction, so a group may be only a fragment of its pathway. Arrows are two-way because the pipeline did not curate directions.

reaction | equation | compartment | EC | gene rule | PMID
S-adenosylmethioninamine:spermidine 3-aminopropyltransferase | H(+) + 5'-S-methyl-5'-thioadenosine + spermine(4+) <-> spermidine(3+) + S-adenosylmethioninaminium | intracellular | 2.5.1.16, 2.5.1.22 | hp2017_0815 | -
(R)-Pantoate:beta-alanine ligase (AMP-forming) | H(+) + diphosphate(3-) + AMP + (R)-pantothenate <-> beta-alanine zwitterion + ATP + (R)-pantoate | intracellular | 6.3.2.1 | hp2017_0006 | -
L-aspartate 1-carboxy-lyase (beta-alanine-forming) | H(+) + L-aspartate(1-) <-> CO(2) + beta-alanine zwitterion | intracellular | 4.1.1.11, 4.1.1.15 | hp2017_0035 | -

Genes: hp2017_0815, hp2017_0006, hp2017_0035

Subsystem: beta-Alanine metabolism